DNA replication - Rickettsia rickettsii Hlp#2
KEGG pathway rrp03030
Organism: Rickettsia rickettsii Hlp#2 (Prokaryotes > Bacteria > Alphaproteobacteria > Rickettsia)
Genes are placed on KEGG's reference pathway by orthology. The organism may not use every step.
Class: Genetic Information Processing > Replication and repair

## Genes
* ligA (RPK_06065): NAD-dependent DNA ligase LigA [K01972; EC 6.5.1.2]
* RPK_04405: replicative DNA helicase [K02314; EC 5.6.2.3]
* dnaG (RPK_07250): DNA primase [K02316; EC 2.7.7.101]
* dnaE (RPK_06605): DNA polymerase III subunit alpha [K02337; EC 2.7.7.7]
* RPK_03215: DNA polymerase III subunit beta [K02338; EC 2.7.7.7]
* RPK_07365: DNA polymerase III subunit chi [K02339; EC 2.7.7.7]
* holA (RPK_01325): DNA polymerase III subunit delta [K02340; EC 2.7.7.7]
* RPK_01170: DNA polymerase III subunit delta' [K02341; EC 2.7.7.7]
* RPK_06145: DNA polymerase III subunit epsilon [K02342; EC 2.7.7.7]
* RPK_07280: DNA polymerase III subunits gamma and tau [K02343; EC 2.7.7.7]
* RPK_07090: single-stranded DNA-binding protein [K03111]
* rnhA (RPK_06125): ribonuclease H [K03469; EC 3.1.26.4]
* rnhB (RPK_01460): ribonuclease HII [K03470; EC 3.1.26.4]
